One subsystem of GCA_000742135.1 (dienerlab/2026_strain_course), a genome-scale metabolic model of an organism or community that the file does not name: 6 reactions and 3 genes.

1. 3-(3-hydroxyphenyl)propanoate,NADH:oxygen oxidoreductase (2-hydroxylating), EC 1.14.13.127
   H+ + O2 + NADH + Dihydro-3-coumaric acid -> H2O + NAD + 2,3-Dihydroxyphenylpropanoate  (cytosol)
   Genes: KN046818_1_2501

2. 2,3-dihydroxypheylpropionate 1,2-dioxygenase, EC 1.13.11.16
   O2 + 2,3-Dihydroxyphenylpropanoate -> H+ + 2-Hydroxy-6-oxonona-2,4-diene-1,9-dioate  (cytosol)
   Genes: KN046818_1_2500

3. 2-Hydroxy-6-oxonona-2,4-diene-1,9-dioate succinylhydrolase, EC 3.7.1.14
   H2O + 2-Hydroxy-6-oxonona-2,4-diene-1,9-dioate -> H+ + Succinate + Oxopent-4-enoate  (cytosol)
   Genes: KN046818_1_2499

4. (2E)-3-(3-hydroxyphenyl)prop-2-enoate,NADH:oxygen oxidoreductase (2-hydroxylating), EC 1.14.13.127
   H+ + O2 + NADH + 3-Coumaric acid -> H2O + NAD + 2,3-dihydroxicinnamic acid  (cytosol)
   Genes: KN046818_1_2501

5. 2,3-dihydroxycinnamate 1,2-dioxygenase, EC 1.13.11.16
   O2 + 2,3-dihydroxicinnamic acid -> H+ + 2-Hydroxy-6-ketononatrienedioate  (cytosol)
   Genes: KN046818_1_2500

6. 2-hydroxy-6-ketononotrienedioate hydrolase, EC 3.7.1.14
   H2O + 2-Hydroxy-6-ketononatrienedioate -> H+ + Fumarate + Oxopent-4-enoate  (cytosol)
   Genes: KN046818_1_2499

Genes: KN046818_1_2499, KN046818_1_2500, KN046818_1_2501

Subsystem: 3-phenylpropanoate and 3-(3-hydroxyphenyl)propanoate degradation to 2-hydroxypentadienoate